KBase model GCF_000832605.1: Transport, extracellular
Organism: Bacillus mycoides
5 reactions and 7 genes.
The model file names no subsystems; reactions are grouped by the subsystem or pathway that their identifiers have in BiGG, VMH, KEGG or MetaCyc, so a group may be only a fragment of its pathway.

1. Na+/Proline-L symporter (rxn05221_c0)
   L-Proline [extracellular space] + Na+ [extracellular space] <=> L-Proline [cytosol] + Na+ [cytosol]
   Genes: BG05_RS24945

2. calcium transport in/out via proton antiporter (rxn05514_c0), EC 2.A.19.-.-
   Ca2+ [cytosol] + H+ [extracellular space] <=> Ca2+ [extracellular space] + H+ [cytosol]
   Genes: BG05_RS02145

3. L-lactate reversible transport via proton symport (rxn05602_c0)
   H+ [extracellular space] + L-Lactate [extracellular space] <=> H+ [cytosol] + L-Lactate [cytosol]
   Genes: BG05_RS28115 and BG05_RS24895 and BG05_RS05935

4. L-lysine reversible transport via proton symport (rxn09674_c0)
   L-Lysine [extracellular space] + H+ [extracellular space] <=> L-Lysine [cytosol] + H+ [cytosol]
   Genes: BG05_RS16490

5. phosphate transport in/out via three Na+ symporter (rxn05313_c0), EC 2.A.58.-.-
   Phosphate [extracellular space] + 3 Na+ [extracellular space] <=> Phosphate [cytosol] + 3 Na+ [cytosol]
   Genes: BG05_RS27145

Genes: BG05_RS24945, BG05_RS02145, BG05_RS28115, BG05_RS24895, BG05_RS05935, BG05_RS16490, BG05_RS27145